# De Novo Triacylglycerol Biosynthesis TG(10:0/a-13:0/i-17:0) (SMP0101471, PW102511)

Organism: Mus musculus
Category: Metabolite Pathway / Metabolic
Propagated by homology from SMP0031944

## Description
A triglyceride (TG, triacylglycerol, TAG, or triacylglyceride) is an ester derived from glycerol and three fatty acids. Triglycerides are the main constituents of body fat in humans and other animals, as well as vegetable fat. They are also present in the blood to enable the bidirectional transference of adipose fat and blood glucose from the liver, and are a major component of human skin oils (Wikipedia). De novo biosynthesis of triglycerides is also known as the phosphatidic acid pathway, and it is mainly associated with the liver and adipose tissue. All membrane-localized enzymes are coloured dark green in the image. First, dihydroxyacetone phosphate (or glycerone phosphate) from glycolysis is used by the cytosolic enzyme glycerol-3-phosphate dehydrogenase [NAD(+)] to synthesize sn-glycerol 3-phosphate. Second, the mitochondrial outer membrane enzyme glycerol-3-phosphate acyltransferase esterifies an acyl-group to the sn-1 position of sn-glycerol 3-phosphate to form 1-acyl-sn-glycerol 3-phosphate (lysophosphatidic acid or LPA). The next three steps are localized to the endoplasmic reticulum membrane. The enzyme 1-acyl-sn-glycerol-3-phosphate acyltransferase converts LPA into phosphatidic acid (1,2-diacyl-sn-glycerol 3-phosphate) by esterifying an acyl-group to the sn-2 position of the glycerol backbone. Next, magnesium-dependent phosphatidate phosphatase catalyzes the conversion of phosphatidic acid into diacylglycerol. Last, the enzyme diacylglycerol O-acyltransferase synthesizes triacylglycerol from diacylglycerol and a fatty acyl-CoA.

## Steps
1. NADH + Dihydroxyacetone phosphate + Hydrogen Ion => NAD + Glycerol 3-phosphate; enzyme: Glycerol-3-phosphate dehydrogenase [NAD(+)], cytoplasmic (Gpd1)
2. Decanoyl-CoA + Glycerol 3-phosphate => Coenzyme A + LPA(10:0/0:0); enzyme: Glycerol-3-phosphate acyltransferase 1, mitochondrial (Gpam)
3. Transport: LPA(10:0/0:0) [Mitochondrial Outer Membrane] => LPA(10:0/0:0) [Endoplasmic Reticulum Membrane]
4. Anteisotridecanoyl-CoA + LPA(10:0/0:0) => Coenzyme A + PA(10:0/a-13:0); enzyme: 1-acyl-sn-glycerol-3-phosphate acyltransferase beta (Agpat2)
5. PA(10:0/a-13:0) + Water => DG(10:0/a-13:0/0:0) + Phosphate; enzyme: Phosphatidate phosphatase LPIN1 (Lpin1)
6. DG(10:0/a-13:0/0:0) + Isoheptadecanoyl-CoA => Coenzyme A + TG(10:0/a-13:0/i-17:0); enzyme: Diacylglycerol O-acyltransferase 1 (Dgat1)

## Linked pathways
Glycolysis via Dihydroxyacetone phosphate

## Proteins
Diacylglycerol O-acyltransferase 1 (Dgat1, Q9Z2A7); Glycerol-3-phosphate acyltransferase 1, mitochondrial (Gpam, Q61586); Phosphatidate phosphatase LPIN1 (Lpin1, Q91ZP3); 1-acyl-sn-glycerol-3-phosphate acyltransferase beta (Agpat2, Q8K3K7); Glycerol-3-phosphate dehydrogenase [NAD(+)], cytoplasmic (Gpd1, P13707)

## Metabolites
Anteisotridecanoyl-CoA; Coenzyme A; DG(10:0/a-13:0/0:0); Decanoyl-CoA; Dihydroxyacetone phosphate; Glycerol 3-phosphate; Hydrogen Ion; Isoheptadecanoyl-CoA; LPA(10:0/0:0); NAD; NADH; PA(10:0/a-13:0); Phosphate; TG(10:0/a-13:0/i-17:0); Water

## References
PMID 8944226, PMID 3027100, PMID 3755721, PMID 3015943, PMID 11792863, PMID 11138012, PMID 16141072